Methane metabolism in Bacteroides fragilis HMW 615
Subsystem of AGORA2 Bacteroides fragilis HMW 615, a genome-scale metabolic model of Bacteroides fragilis HMW 615, version 2.01. It holds 4 reactions and 6 genes.

1. 6-phospho-3-hexuloisomerase, EC 5.3.1.27
   D-arabino-6-Phospho-hex-3-ulose ⇌ D-Fructose 6-phosphate  (cytosol)
   Genes: WP_005787643.1 or HMPREF1204_RS07960

2. alpha,beta-Dihydroxyethyl-TPP:formaldehyde glycolaldehydetransferase
   alpha,beta-Dihydroxyethyl-ThDP + formaldehyde ⇌ glycerone + proton + Thiamine diphosphate  (cytosol)
   Genes: WP_005785062.1 or WP_005814284.1

3. D-Xylulose-5-phosphate:formaldehyde glycolaldehydetransferase
   formaldehyde + D-xylulose 5-phosphate(2-) ⇌ glycerone + Glyceraldehyde 3-phosphate  (cytosol)
   Genes: WP_005785062.1 or WP_005814284.1

4. Sulfopyruvate decarboxylase
   3-Sulfopyruvate → Carbon dioxide + Sulfoacetaldehyde  (cytosol)
   Genes: HMPREF1204_RS03950 or WP_005817136.1